Glycolysis / Gluconeogenesis in Lactobacillus florum DSM 22689 JCM 16035
Subsystem of EMBL GEMs Lactobacillus florum DSM 22689 JCM 16035, a genome-scale metabolic model of Lactobacillus florum DSM 22689 JCM 16035. It holds 16 reactions and 17 genes.
The model file names no subsystems; reactions are grouped by the subsystem or pathway that their identifiers have in BiGG, VMH, KEGG or MetaCyc, so a group may be only a fragment of its pathway.

reaction | equation | compartment | EC | gene rule | PMID
ALCD2y: Alcohol dehydrogenase (ethanol, NADP) | Ethanol + Nicotinamide adenine dinucleotide phosphate <=> Acetaldehyde + H+ + Nicotinamide adenine dinucleotide phosphate - reduced | cytosol | 1.1.1.1, 1.1.1.184, 1.1.1.2 | WP_035421713.1 | -
ENO: Enolase | D-Glycerate 2-phosphate <=> H2O + Phosphoenolpyruvate | cytosol | 4.2.1.11 | WP_035422094.1 | -
PYK: Pyruvate kinase | ADP + H+ + Phosphoenolpyruvate => ATP + Pyruvate | cytosol | 2.7.1.40 | WP_054689776.1 | -
LDH_L: L-lactate dehydrogenase | L-Lactate + Nicotinamide adenine dinucleotide <=> H+ + Nicotinamide adenine dinucleotide - reduced + Pyruvate | cytosol | 1.1.1.27 | WP_009167406.1 or WP_054690196.1 | -
PGM: Phosphoglycerate mutase | D-Glycerate 2-phosphate <=> 3-Phospho-D-glycerate | cytosol | 5.4.2.12 | WP_009166316.1 or WP_009167025.1 or WP_035421569.1 or WP_035422383.1 | -
PGK: Phosphoglycerate kinase | 3-Phospho-D-glycerate + ATP <=> 3-Phospho-D-glyceroyl phosphate + ADP | cytosol | 2.7.2.3 | WP_009166930.1 | -
GAPD: Glyceraldehyde-3-phosphate dehydrogenase | Glyceraldehyde 3-phosphate + Nicotinamide adenine dinucleotide + Phosphate <=> 3-Phospho-D-glyceroyl phosphate + H+ + Nicotinamide adenine dinucleotide - reduced | cytosol | 1.2.1.59 | WP_009166931.1 | -
FBA: Fructose-bisphosphate aldolase | D-Fructose 1,6-bisphosphate <=> Dihydroxyacetone phosphate + Glyceraldehyde 3-phosphate | cytosol | 4.1.2.13 | WP_009166479.1 | -
TPI: Triose-phosphate isomerase | Dihydroxyacetone phosphate <=> Glyceraldehyde 3-phosphate | cytosol | 5.3.1.1 | WP_009166929.1 or WP_009166930.1 | -
G6PP: Glucose-6-phosphate phosphatase | D-Glucose 6-phosphate + H2O => D-Glucose + Phosphate | cytosol | 3.1.3.9 | WP_054690922.1 | -
HEX1: Hexokinase (D-glucose:ATP) | ATP + D-Glucose => ADP + D-Glucose 6-phosphate + H+ | cytosol | 2.7.1.2 | WP_009166779.1 | -
PGI: Glucose-6-phosphate isomerase | D-Glucose 6-phosphate <=> D-Fructose 6-phosphate | cytosol | 5.3.1.9 | WP_035422175.1 | -
PFK: Phosphofructokinase | ATP + D-Fructose 6-phosphate => ADP + D-Fructose 1,6-bisphosphate + H+ | cytosol | 2.7.1.11 | - | -
GLCP: Glycogen phosphorylase | Glycogen + Phosphate => D-Glucose 1-phosphate | cytosol | - | - | -
GLGC: Glucose-1-phosphate adenylyltransferase | ATP + D-Glucose 1-phosphate + H+ => ADPglucose + Diphosphate | cytosol | 2.7.7.27 | WP_035422078.1 | -
GLCS1: Glycogen synthase (ADPGlc) | ADPglucose => ADP + Glycogen + H+ | cytosol | 2.4.1.21 | - | -

Genes: WP_035421713.1, WP_035422094.1, WP_009166479.1, WP_054690922.1, WP_009166931.1, WP_035422078.1, WP_009166779.1, WP_009167406.1, WP_054690196.1, WP_035422175.1, WP_009166930.1, WP_009166316.1, WP_009167025.1, WP_035421569.1, WP_035422383.1, WP_054689776.1, WP_009166929.1